Toluene degradation - Alteromonas mediterranea U4
KEGG pathway amal00623
Organism: Alteromonas mediterranea U4 (Prokaryotes > Bacteria > other Gammaproteobacteria > Alteromonas)
Genes are placed on KEGG's reference pathway by orthology. The organism may not use every step.
Class: Metabolism > Xenobiotics biodegradation and metabolism

Reactions
4-Cresol => 4-Hydroxybenzaldehyde. 4-Cresol + 4 Oxidized azurin + H2O <=> 4-Hydroxybenzaldehyde + 4 Reduced azurin + 4 H+ (R02675, EC 1.17.9.1). Catalysed by 4-cresol dehydrogenase (hydroxylating) flavoprotein subunit: I607_13235.
2,4-Dimethylphenol => 4-Hydroxy-3-methylbenzaldehyde. 2,4-Dimethylphenol + 4 Oxidized azurin + H2O <=> 4-Hydroxy-3-methylbenzaldehyde + 4 Reduced azurin + 4 H+ (R11194, EC 1.17.9.1). Catalysed by 4-cresol dehydrogenase (hydroxylating) flavoprotein subunit: I607_13235.
